Path2Models BMID000000142039: Biotin metabolism
Organism: Renibacterium salmoninarum (strain ATCC 33209 / DSM 20767 / JCM 11484 / NBRC 15589 / NCIMB 2235)
12 reactions and 15 genes.
The model assigns no subsystems; reactions are grouped by the KEGG pathway of their KEGG reaction, so a group may be only a fragment of its pathway. Arrows are two-way because the pipeline did not curate directions.

- H(+) + AMP + Holo-[carboxylase] <=> biotinyl-5'-AMP + Apo-[carboxylase] in the intracellular. Biotinyl-5'-AMP:apo-[carboxylase] ligase (AMP-forming) (EC 6.3.4.10, 6.3.4.11, 6.3.4.15, 6.3.4.9), encoded by RSal33209_2950. KEGG R05145.
- H(+) + ATP + biotin <=> diphosphate(3-) + biotinyl-5'-AMP in the intracellular. biotin:CoA ligase (AMP-forming) (EC 6.2.1.11, 6.3.4.10, 6.3.4.11, 6.3.4.15, 6.3.4.9), encoded by RSal33209_2950. KEGG R01074.
- diphosphate(3-) + AMP + pimeloyl-CoA(5-) <=> CoA + pimelate(2-) + ATP in the intracellular. 6-Carboxyhyxanoate:CoA ligase (AMP-forming) (EC 6.2.1.14), encoded by MetaCyc_GHX1_560_MONOMER. KEGG R03209.
- 2 H(+) + dethiobiotin(1-) + 2 S-adenosyl-L-methionine + 2 e(-) + a sulfur acceptor <=> biotin + 2 5'-deoxyadenosine + 2 L-methionine zwitterion in the intracellular. dethiobiotin:sulfur sulfurtransferase (EC 2.8.1.6), encoded by RSal33209_0557. KEGG R01078.
- 3 H(+) + dethiobiotin(1-) + ADP + phosphate <=> 7,8-diaminononanoate cation + CO(2) + ATP in the intracellular. 7,8-Diaminononanoate:carbon-dioxide cyclo-ligase (EC 6.3.3.3), encoded by RSal33209_0562 or MetaCyc_GHX1_562_MONOMER. KEGG R03182.
- H(+) + L-alanine zwitterion + pimeloyl-CoA(5-) <=> 8-amino-7-oxononanoic acid zwitterion + CoA + CO(2) in the intracellular. 6-Carboxyhexanoyl-CoA:L-alanine C-carboxyhexanoyltransferase (decarboxylating) (EC 2.3.1.47), encoded by RSal33209_0560 or MetaCyc_GHX1_560_MONOMER or MetaCyc_GHX1_561_MONOMER. KEGG R03210.
- 8-amino-7-oxononanoic acid zwitterion + S-adenosyl-L-methionine <=> 7,8-diaminononanoate cation + S-adenosyl-4-methylthio-2-oxobutanoate in the intracellular. S-Adenosyl-L-methionine:8-amino-7-oxononanoate aminotransferase (EC 2.6.1.62), encoded by RSal33209_0558 or MetaCyc_GHX1_558_MONOMER. KEGG R03231.
- 8-amino-7-oxononanoic acid zwitterion + CO(2) + holo-[acyl-carrier protein] <=> Pimelyl-[acyl-carrier protein] + L-alanine zwitterion in the intracellular. RXN-11484.c (EC 2.3.1.47), encoded by RSal33209_0560. KEGG R10124.
- CO(2) + holo-[acyl-carrier protein] + 3-Ketopimeloyl-[acp] methyl ester <=> carboxyacetyl-[acyl-carrier protein] + Glutaryl-[acp] methyl ester in the intracellular. glutaryl-[acp]-methyl-ester:malonyl-[acyl-carrier protein] C-acyltransferase (decarboxylating) (EC 2.3.1.179, 2.3.1.41), encoded by RSal33209_1099. KEGG R10119.
- CO(2) + holo-[acyl-carrier protein] + 3-Ketoglutaryl-[acp] methyl ester <=> carboxyacetyl-[acyl-carrier protein] + Malonyl-[acp] methyl ester in the intracellular. malonyl-[acyl-carrier protein]-methyl-ester:malonyl-[acyl-carrier protein] C-acyltransferase (EC 2.3.1.179, 2.3.1.41), encoded by RSal33209_1099. KEGG R10115.
- H(+) + NADPH + 3-Ketoglutaryl-[acp] methyl ester <=> NADP(+) + 3-Hydroxyglutaryl-[acp] methyl ester in the intracellular. 3-hydroxyglutaryl-[acp]-methyl-ester:NADP+ oxidoreductase (EC 1.1.1.100), encoded by RSal33209_1807 or RSal33209_2071 or RSal33209_2098 or RSal33209_2130 or RSal33209_3061. KEGG R10116.
- H(+) + NADPH + 3-Ketopimeloyl-[acp] methyl ester <=> NADP(+) + 3-Hydroxypimeloyl-[acp] methyl ester in the intracellular. 3-hydroxypimeloyl-[acp]-methyl-ester:NADP+ oxidoreductase (EC 1.1.1.100), encoded by RSal33209_1807 or RSal33209_2071 or RSal33209_2098 or RSal33209_2130 or RSal33209_3061. KEGG R10120.